# Metabolic pathways - Helianthus annuus (common sunflower) (part 11 of 13)
KEGG pathway han01100
Organism: Helianthus annuus (common sunflower) (Eukaryotes > Plants > Eudicots > Daisy family)
Derived from the reference map by orthology, which does not show that the pathway is active here.

Further reactions
* 4-Amino-5-aminomethyl-2-methylpyrimidine <=> 4-Amino-5-hydroxymethyl-2-methylpyrimidine. 4-Amino-5-aminomethyl-2-methylpyrimidine + H2O <=> 4-Amino-5-hydroxymethyl-2-methylpyrimidine + Ammonia (R09993, EC 3.5.99.-). Catalysed by formylaminopyrimidine deformylase / aminopyrimidine aminohydrolase: 110897967; thiamine phosphate phosphatase / amino-HMP aminohydrolase: 110883947, 110889559, 110908263, 110909149.
* Androstenedione <=> 5alpha-Androstane-3,17-dione. 5alpha-Androstane-3,17-dione + NADP+ <=> Androstenedione + NADPH + H+ (R10242, EC 1.3.1.22). Catalysed by 3-oxo-5-alpha-steroid 4-dehydrogenase 3 / polyprenol reductase: 110911547, 110923305.
* Estrone <=> Estradiol-17beta. Estradiol-17beta + NAD+ <=> Estrone + NADH + H+ (R02352, EC 1.1.1.62). Catalysed by 17beta-estradiol 17-dehydrogenase / very-long-chain 3-oxoacyl-CoA reductase: 110865166, 110893918, 110896162, 110926521.
* Estriol <=> 16alpha-Hydroxyestrone. Estriol + NAD+ <=> 16alpha-Hydroxyestrone + NADH + H+ (R04681, EC 1.1.1.62). Catalysed by 17beta-estradiol 17-dehydrogenase / very-long-chain 3-oxoacyl-CoA reductase: 110865166, 110893918, 110896162, 110926521.
* Estriol <=> 16alpha-Hydroxyestrone. Estriol + NADP+ <=> 16alpha-Hydroxyestrone + NADPH + H+ (R04682, EC 1.1.1.62). Catalysed by 17beta-estradiol 17-dehydrogenase / very-long-chain 3-oxoacyl-CoA reductase: 110865166, 110893918, 110896162, 110926521.
* Estrone <=> Estradiol-17beta. Estradiol-17beta + NADP+ <=> Estrone + NADPH + H+ (R02353, EC 1.1.1.62). Catalysed by 17beta-estradiol 17-dehydrogenase / very-long-chain 3-oxoacyl-CoA reductase: 110865166, 110893918, 110896162, 110926521.
* Thymidine <=> dTMP. ATP + Thymidine <=> ADP + dTMP (R01567, EC 2.7.1.21). Catalysed by thymidine kinase: 110871629, 110889620, 110938117.
* dTMP <=> dTDP. dTDP + H2O <=> dTMP + Orthophosphate (R02092, EC 3.6.1.5). Catalysed by apyrase: 110895797, 110921995; apyrase: 110898129, 110899354, 110926311, 110926323, 110939986.
* dTDP <=> dTTP. dTTP + H2O <=> dTDP + Orthophosphate (R02095, EC 3.6.1.5). Catalysed by apyrase: 110895797, 110921995; apyrase: 110898129, 110899354, 110926311, 110926323, 110939986.
* dTTP <=> dTMP. dTTP + H2O <=> dTMP + Diphosphate (R11323, EC 3.6.1.9). Catalysed by ectonucleotide pyrophosphatase/phosphodiesterase family member 1/3: 110928463.
* Thymidine <=> dTMP. dTMP + H2O <=> Thymidine + Orthophosphate (R01569, EC 3.1.3.5, 3.1.3.89). Catalysed by 5'/3'-nucleotidase: 110886473, 110892489, 110916409, 110916758, 110936719; 5'-deoxynucleotidase: 110872137, 110886115, 110894556.
* 8-Amino-7-oxononanoate <=> 7,8-Diaminononanoate. Spermidine + 8-Amino-7-oxononanoate <=> N-(3-Aminopropyl)-4-aminobutanal + 7,8-Diaminononanoate (R13517, EC 2.6.1.127). Catalysed by bifunctional dethiobiotin synthetase / spermidine---8-amino-7-oxononanoate transaminase: 110929120.
* 7,8-Diaminononanoate <=> 8-Amino-7-(carboxyamino)nonanoate. 7,8-Diaminononanoate + CO2 <=> 8-Amino-7-(carboxyamino)nonanoate (R12933, EC 6.3.3.3). Catalysed by bifunctional dethiobiotin synthetase / spermidine---8-amino-7-oxononanoate transaminase: 110929120.
* Biotin <=> Biotinyl-5'-AMP. ATP + Biotin <=> Diphosphate + Biotinyl-5'-AMP (R01074, EC 6.3.4.10, 6.3.4.11, 6.3.4.15, 6.3.4.9). Catalysed by biotin---protein ligase: 110865661.
* Biotinyl-5'-AMP <=> Holo-[carboxylase]. Biotinyl-5'-AMP + Apo-[carboxylase] <=> AMP + Holo-[carboxylase] (R05145, EC 6.3.4.10, 6.3.4.11, 6.3.4.15, 6.3.4.9). Catalysed by biotin---protein ligase: 110865661.
* Allantoate <=> (S)-Ureidoglycine. Allantoate + H2O <=> (S)-Ureidoglycine + Ammonia + CO2 (R02423, EC 3.5.3.9). Catalysed by allantoate deiminase: 110895581.
* (S)-Ureidoglycine <=> (S)-Ureidoglycolate. (S)-Ureidoglycine + H2O <=> (S)-Ureidoglycolate + Ammonia (R05554, EC 3.5.3.26). Catalysed by (S)-ureidoglycine aminohydrolase: 110922124.
* (S)-Ureidoglycolate <=> Ammonia + Glyoxylate. (S)-Ureidoglycolate + H2O <=> Glyoxylate + 2 Ammonia + CO2 (R00469, EC 3.5.1.116). Catalysed by ureidoglycolate amidohydrolase: 110896191.
* Urea <=> HCO3-. Urea + 2 H2O <=> HCO3- + 2 Ammonia (R13420, EC 3.5.1.5). Catalysed by urease: 110896120.
* HCO3- <=> CO2. HCO3- + H+ <=> CO2 + H2O (R10092, EC 4.2.1.1). Catalysed by carbonic anhydrase: 110877646, 110879292, 110879813, 110879816, 110896035, 110912480, 110920631, 110922544; carbonic anhydrase: 110863938, 110875364, 110875371, 110890973, 110891293, 110891294, 110891298, 110891308, 110891310, 110891315, 110929626, 110935284, 110935285, 110935286, 110938989, 110939939, 110942347.
* ADP-glucose <=> D-Glucose 1-phosphate. ADP-glucose + H2O <=> AMP + D-Glucose 1-phosphate (R00951, EC 3.6.1.21). Catalysed by ADP-sugar diphosphatase: 110867672.
* Starch <=> Dextrin. Starch <=> Dextrin + Maltose (R02112, EC 3.2.1.1, 3.2.1.2). Catalysed by alpha-amylase: 110872220, 110941396, 110943669; beta-amylase: 110877724, 110921686, 110923907, 110926177, 110927355, 110937616, 110937618, 110937891, 110937893, 110939766, 110940536.
* Maltodextrin <=> Maltose. Maltodextrin + H2O <=> Maltose (R11262, EC 3.2.1.1, 3.2.1.2). Catalysed by alpha-amylase: 110872220, 110941396, 110943669; beta-amylase: 110877724, 110921686, 110923907, 110926177, 110927355, 110937616, 110937618, 110937891, 110937893, 110939766, 110940536.
* Maltose <=> D-Glucose. Maltose + H2O <=> 2 D-Glucose (R00028, EC 3.2.1.20). Catalysed by alpha-glucosidase: 110926060, 110926081.
* Maltose <=> D-Glucose. Amylose + n D-Glucose <=> n Maltose (R05196, EC 2.4.1.25). Catalysed by 4-alpha-glucanotransferase: 110865379, 110912004.
* 6-Pyruvoyltetrahydropterin <=> 6-Lactoyl-5,6,7,8-tetrahydropterin. 6-Lactoyl-5,6,7,8-tetrahydropterin + NADP+ <=> 6-Pyruvoyltetrahydropterin + NADPH + H+ (R04285, EC 1.1.1.184). Catalysed by carbonyl reductase 1: 110883647, 110911119, 110917661, 110939842.
* 7,8-Dihydrobiopterin <=> Sepiapterin. 7,8-Dihydrobiopterin + NADP+ <=> Sepiapterin + NADPH + H+ (R02975, EC 1.1.1.184). Catalysed by carbonyl reductase 1: 110883647, 110911119, 110917661, 110939842.
* 4a-Hydroxytetrahydrobiopterin <=> Dihydrobiopterin. 4a-Hydroxytetrahydrobiopterin <=> Dihydrobiopterin + H2O (R04734, EC 4.2.1.96). Catalysed by 4a-hydroxytetrahydrobiopterin dehydratase: 110905005.
* Tetrahydrobiopterin <=> 7,8-Dihydrobiopterin. Tetrahydrobiopterin + NADP+ <=> 7,8-Dihydrobiopterin + NADPH + H+ (R11765, EC 1.5.1.3). Catalysed by dihydrofolate reductase: 110912216.
* Naringenin <=> Naringenin 7-O-beta-D-glucoside. Naringenin 7-O-beta-D-glucoside + H2O <=> Naringenin + beta-D-Glucose (R13081, EC 3.2.1.21). Catalysed by beta-glucosidase: 110868024, 110868408, 110868419, 110868490, 110868493, 110868602, 110868609, 110880460, 110880471, 110880506, 110889537, 110891083, 110904334, 110904336, 110910450, 110924931; beta-glucosidase: 110872435, 110889634, 110912845, 110915717, 110916552, 110929923, 110929924, 110930523, 110932195, 110935535, 110935536, 110935541, 110941647.
* Apigenin <=> Luteolin. Apigenin + [Reduced NADPH---hemoprotein reductase] + Oxygen <=> Luteolin + [Oxidized NADPH---hemoprotein reductase] + H2O (R06537, EC 1.14.14.82). Catalysed by flavonoid 3'-monooxygenase: 110873618, 110908215, 110908322.
* Apigenin <=> Naringenin. Naringenin + [Reduced NADPH---hemoprotein reductase] + Oxygen <=> Apigenin + [Oxidized NADPH---hemoprotein reductase] + 2 H2O (R12278, EC 1.14.19.76). Catalysed by flavone synthase II: 110873193.
* Tyramine <=> 4-Hydroxyphenylacetaldehyde. Tyramine + H2O + Oxygen <=> 4-Hydroxyphenylacetaldehyde + Ammonia + Hydrogen peroxide (R02382, EC 1.4.3.21). Catalysed by primary-amine oxidase: 110891141, 110899648, 110899649, 110899651, 110918248, 110921520, 110940697.
* Very-long-chain acyl-CoA <=> Very-long-chain trans-2,3-dehydroacyl-CoA. Very-long-chain acyl-CoA + NADP+ <=> Very-long-chain trans-2,3-dehydroacyl-CoA + NADPH + H+ (R10828, EC 1.3.1.93). Catalysed by very-long-chain enoyl-CoA reductase: 110872584, 110904732, 110913412.
* 1,3-Diaminopropane <=> 3-Aminopropanal. 1,3-Diaminopropane + Oxygen + H2O <=> 3-Aminopropanal + Ammonia + Hydrogen peroxide (R03139, EC 1.4.3.21). Catalysed by primary-amine oxidase: 110891141, 110899648, 110899649, 110899651, 110918248, 110921520, 110940697.
* (S)-4-Hydroxymandelonitrile <=> Dhurrin. Dhurrin + H2O <=> (S)-4-Hydroxymandelonitrile + beta-D-Glucose (R10035, EC 3.2.1.21). Catalysed by beta-glucosidase: 110910115; beta-glucosidase: 110868024, 110868408, 110868419, 110868490, 110868493, 110868602, 110868609, 110880460, 110880471, 110880506, 110889537, 110891083, 110904334, 110904336, 110910450, 110924931; beta-glucosidase: 110872435, 110889634, 110912845, 110915717, 110916552, 110929923, 110929924, 110930523, 110932195, 110935535, 110935536, 110935541, 110941647.
* Sphinganine <=> Sphinganine 1-phosphate. ATP + Sphinganine <=> ADP + Sphinganine 1-phosphate (R02976, EC 2.7.1.91). Catalysed by sphingosine kinase: 110864054, 110915721.
* Sphinganine 1-phosphate <=> Ethanolamine phosphate. Sphinganine 1-phosphate <=> Ethanolamine phosphate + Hexadecanal (R02464, EC 4.1.2.27). Catalysed by sphinganine-1-phosphate aldolase: 110871775, 110871788.
* Sphinganine <=> Dihydroceramide. Dihydroceramide + H2O <=> Fatty acid + Sphinganine (R06518, EC 3.5.1.23). Catalysed by neutral ceramidase: 110901439, 110907955, 110927530, 110940093.
* Dihydroceramide <=> Phytoceramide. Dihydroceramide + 2 Ferrocytochrome b5 + Oxygen + 2 H+ <=> Phytoceramide + 2 Ferricytochrome b5 + H2O (R06526, EC 1.14.18.5). Catalysed by sphinganine C4-monooxygenase: 110889085, 110891584, 110894348.
* Sphinganine <=> Phytosphingosine. Sphinganine + 2 Ferrocytochrome b5 + Oxygen + 2 H+ <=> Phytosphingosine + 2 Ferricytochrome b5 + H2O (R06525, EC 1.14.18.5). Catalysed by sphinganine C4-monooxygenase: 110889085, 110891584, 110894348.
* Phytosphingosine <=> Phytoceramide. Phytoceramide + H2O <=> Fatty acid + Phytosphingosine (R06528, EC 3.5.1.23). Catalysed by neutral ceramidase: 110901439, 110907955, 110927530, 110940093.
* N-Acylsphingosine <=> Ceramide 1-phosphate. ATP + N-Acylsphingosine <=> ADP + Ceramide 1-phosphate (R01495, EC 2.7.1.138). Catalysed by ceramide kinase: 110905020, 110915812.
* N-Acylsphingosine <=> Sphingosine. Acyl-CoA + Sphingosine <=> CoA + N-Acylsphingosine (R01496, EC 2.3.1.291). Catalysed by ceramide synthase: 110877970.
* N-Acylsphingosine <=> Glucosylceramide. Glucosylceramide + H2O <=> D-Glucose + N-Acylsphingosine (R01498, EC 3.2.1.45). Catalysed by non-lysosomal glucosylceramidase: 110889733, 118486404.
* S-(Hydroxymethyl)glutathione <=> S-Formylglutathione. S-(Hydroxymethyl)glutathione + NAD+ <=> S-Formylglutathione + NADH + H+ (R06983, EC 1.1.1.284). Catalysed by S-(hydroxymethyl)glutathione dehydrogenase / alcohol dehydrogenase: 110864986, 110872229, 110872231, 110872232, 110872239, 110872244, 110875800, 110875806, 110878932, 110908307, 110936487, 118479467.
* S-Formylglutathione <=> Formate. S-Formylglutathione + H2O <=> Formate + Glutathione (R00527, EC 3.1.2.12). Catalysed by S-formylglutathione hydrolase: 110937961.
* (GlcNAc)2 (Man)5 (Asn)1 <=> (GlcNAc)3 (Man)5 (Asn)1. UDP-N-acetyl-D-glucosamine + G00012 <=> UDP + G00013 (R05983, EC 2.4.1.101). Catalysed by alpha-1,3-mannosyl-glycoprotein beta-1,2-N-acetylglucosaminyltransferase: 110885392, 110911371.
* D-Galacturonate <=> 1-Phospho-alpha-D-galacturonate. ATP + D-Galacturonate <=> ADP + 1-Phospho-alpha-D-galacturonate (R01980, EC 2.7.1.44). Catalysed by galacturonokinase: 110929015.
* Molybdoenzyme molybdenum cofactor <=> Thio-molybdenum cofactor. Molybdoenzyme molybdenum cofactor + L-Cysteine + Reduced acceptor + H+ <=> Thio-molybdenum cofactor + L-Alanine + H2O + Acceptor (R11583, EC 2.8.1.9). Catalysed by molybdenum cofactor sulfurtransferase: 110890120.
* Dopamine <=> 3,4-Dihydroxyphenylacetaldehyde. Dopamine + H2O + Oxygen <=> 3,4-Dihydroxyphenylacetaldehyde + Ammonia + Hydrogen peroxide (R04300, EC 1.4.3.21). Catalysed by primary-amine oxidase: 110891141, 110899648, 110899649, 110899651, 110918248, 110921520, 110940697.
* gamma-L-Glutamyl-L-cysteine <=> 5-Oxoproline + L-Cysteine (R02743, EC 4.3.2.9). Catalysed by gamma-glutamylcyclotransferase, plant: 110885602, 110899266, 110930152.
* 5-Oxoproline <=> L-Glutamate. ATP + 5-Oxoproline + 2 H2O <=> ADP + Orthophosphate + L-Glutamate (R00251, EC 3.5.2.9). Catalysed by 5-oxoprolinase (ATP-hydrolysing): 110886525.
* Propanoate <=> Propanoyl-CoA. ATP + Propanoate + CoA <=> AMP + Diphosphate + Propanoyl-CoA (R00925, EC 6.2.1.1). Catalysed by acetyl-CoA synthetase: 110868562, 110868564, 110926046.
* D-Tagatose 6-phosphate <=> D-Tagatose 1,6-bisphosphate. D-Tagatose 6-phosphate + ATP <=> D-Tagatose 1,6-bisphosphate + ADP (R03236, EC 2.7.1.11). Catalysed by 6-phosphofructokinase 1: 110864265, 110864940, 110867907, 110872796, 110915118, 110929796, 110936775, 118488063.
* D-Tagatose 6-phosphate <=> D-Tagatose 1,6-bisphosphate. CTP + D-Tagatose 6-phosphate <=> CDP + D-Tagatose 1,6-bisphosphate (R03237, EC 2.7.1.11). Catalysed by 6-phosphofructokinase 1: 110864265, 110864940, 110867907, 110872796, 110915118, 110929796, 110936775, 118488063.
* D-Tagatose 6-phosphate <=> D-Tagatose 1,6-bisphosphate. UTP + D-Tagatose 6-phosphate <=> UDP + D-Tagatose 1,6-bisphosphate (R03238, EC 2.7.1.11). Catalysed by 6-phosphofructokinase 1: 110864265, 110864940, 110867907, 110872796, 110915118, 110929796, 110936775, 118488063.
* D-Tagatose 6-phosphate <=> D-Tagatose 1,6-bisphosphate. ITP + D-Tagatose 6-phosphate <=> IDP + D-Tagatose 1,6-bisphosphate (R03239, EC 2.7.1.11). Catalysed by 6-phosphofructokinase 1: 110864265, 110864940, 110867907, 110872796, 110915118, 110929796, 110936775, 118488063.
* D-myo-Inositol 1,4,5-trisphosphate <=> 1D-myo-Inositol 1,4-bisphosphate. D-myo-Inositol 1,4,5-trisphosphate + H2O <=> 1D-myo-Inositol 1,4-bisphosphate + Orthophosphate (R03394, EC 3.1.3.56). Catalysed by type I inositol polyphosphate 5-phosphatase IP5P1/2: 110926220.
* 1D-myo-Inositol 1,4-bisphosphate <=> myo-Inositol 4-phosphate. 1D-myo-Inositol 1,4-bisphosphate + H2O <=> myo-Inositol 4-phosphate + Orthophosphate (R03393, EC 3.1.3.57). Catalysed by 3'(2'), 5'-bisphosphate nucleotidase / inositol polyphosphate 1-phosphatase: 110878734.
* myo-Inositol 4-phosphate <=> myo-Inositol. myo-Inositol 4-phosphate + H2O <=> myo-Inositol + Orthophosphate (R01186, EC 3.1.3.25). Catalysed by myo-inositol-1(or 4)-monophosphatase: 110895578; inositol-phosphate phosphatase / L-galactose 1-phosphate phosphatase: 110918067, 110923354, 110923355; inositol-phosphate phosphatase / L-galactose 1-phosphate phosphatase / histidinol-phosphatase: 110929164.
* D-myo-Inositol 1,4,5-trisphosphate <=> 1D-myo-Inositol 1,3,4,5-tetrakisphosphate. 1D-myo-Inositol 1,3,4,5-tetrakisphosphate + H2O <=> D-myo-Inositol 1,4,5-trisphosphate + Orthophosphate (R03434, EC 3.1.3.62). Catalysed by multiple inositol-polyphosphate phosphatase / 2,3-bisphosphoglycerate 3-phosphatase: 110872695.
* 1D-myo-Inositol 1,3,4,5-tetrakisphosphate <=> 1D-myo-Inositol 1,3,4-trisphosphate. ATP + 1D-myo-Inositol 1,3,4-trisphosphate <=> ADP + 1D-myo-Inositol 1,3,4,5-tetrakisphosphate (R03428, EC 2.7.1.159). Catalysed by inositol-1,3,4-trisphosphate 5/6-kinase / inositol-tetrakisphosphate 1-kinase: 110864567, 110899432, 110906326, 110916325, 110919889, 110920107, 110930253; inositol-1,3,4-trisphosphate 5/6-kinase: 110912965.
* D-myo-Inositol 1,4,5-trisphosphate <=> 1D-myo-Inositol 1,4,5,6-tetrakisphosphate. ATP + D-myo-Inositol 1,4,5-trisphosphate <=> ADP + 1D-myo-Inositol 1,4,5,6-tetrakisphosphate (R05800, EC 2.7.1.151). Catalysed by inositol-polyphosphate multikinase: 110873246, 110880020, 110915991.
* 1D-myo-Inositol 1,4,5,6-tetrakisphosphate <=> 1D-myo-Inositol 1,3,4,5,6-pentakisphosphate. ATP + 1D-myo-Inositol 1,4,5,6-tetrakisphosphate <=> ADP + 1D-myo-Inositol 1,3,4,5,6-pentakisphosphate (R05801, EC 2.7.1.151). Catalysed by inositol-polyphosphate multikinase: 110873246, 110880020, 110915991.
* 1D-myo-Inositol 3-phosphate <=> myo-Inositol. ATP + myo-Inositol <=> ADP + 1D-myo-Inositol 3-phosphate (R07279, EC 2.7.1.64). Catalysed by 1D-myo-inositol 3-kinase: 110936618.
* Agmatine <=> N-Carbamoylputrescine. Agmatine + H2O <=> N-Carbamoylputrescine + Ammonia (R01416, EC 3.5.3.12). Catalysed by agmatine deiminase: 110916156, 110919483.
* N-Carbamoylputrescine <=> Putrescine. N-Carbamoylputrescine + H2O <=> Putrescine + CO2 + Ammonia (R01152, EC 3.5.1.53). Catalysed by N-carbamoylputrescine amidase: 110879007.
* 4-Aminobutyraldehyde <=> 4-Aminobutanoate. 4-Aminobutyraldehyde + NADP+ + H2O <=> 4-Aminobutanoate + NADPH + H+ (R01986, EC 1.2.1.3). Catalysed by aldehyde dehydrogenase (NAD+): 110868356, 110868532, 110879822, 110879823, 110889475, 110904044, 110904045, 110907491, 110916468, 110927106, 110941206; aldehyde dehydrogenase family 7 member A1: 110886479.
* 4-Aminobutyraldehyde <=> 4-Aminobutanoate. 4-Aminobutyraldehyde + NAD+ + H2O <=> 4-Aminobutanoate + NADH + H+ (R02549, EC 1.2.1.3). Catalysed by aldehyde dehydrogenase (NAD+): 110868356, 110868532, 110879822, 110879823, 110889475, 110904044, 110904045, 110907491, 110916468, 110927106, 110941206; aldehyde dehydrogenase family 7 member A1: 110886479.
* N-Methylputrescine <=> 1-Methylpyrrolinium. N-Methylputrescine + Oxygen + H+ <=> 1-Methylpyrrolinium + Hydrogen peroxide + Ammonia (R04027, EC 1.4.3.21). Catalysed by primary-amine oxidase: 110891141, 110899648, 110899649, 110899651, 110918248, 110921520, 110940697.
* Spermidine <=> 1,3-Diaminopropane + 4-Aminobutyraldehyde. Spermidine + Oxygen + H2O <=> 1,3-Diaminopropane + 4-Aminobutyraldehyde + Hydrogen peroxide (R01914, EC 1.5.3.14). Catalysed by polyamine oxidase: 110903839.
* Spermidine <=> Putrescine. Spermidine + Oxygen + H2O <=> Putrescine + 3-Aminopropanal + Hydrogen peroxide (R09077, EC 1.5.3.17). Catalysed by polyamine oxidase: 110882585, 110912497, 110921258.
* 3,4-Dihydroxymandelaldehyde <=> 3,4-Dihydroxyphenylethyleneglycol. 3,4-Dihydroxyphenylethyleneglycol + NAD+ <=> 3,4-Dihydroxymandelaldehyde + NADH + H+ (R04880, EC 1.1.1.1). Catalysed by alcohol dehydrogenase: 110868833, 110895726, 110895841; S-(hydroxymethyl)glutathione dehydrogenase / alcohol dehydrogenase: 110864986, 110872229, 110872231, 110872232, 110872239, 110872244, 110875800, 110875806, 110878932, 110908307, 110936487, 118479467; alcohol dehydrogenase class-P: 110873019, 110887872, 110890775, 110912009, 110942209, 110942210, 110942211, 110942212, 110942213, 110942214, 110942215.
* L-Glutamate 5-semialdehyde <=> L-Glutamate. L-Glutamate 5-semialdehyde + NAD+ + H2O <=> L-Glutamate + NADH + H+ (R00245, EC 1.2.1.88). Catalysed by 1-pyrroline-5-carboxylate dehydrogenase: 110879723, 110919454.
* 3'-Phosphoadenylyl sulfate <=> Adenylyl sulfate. 3'-Phosphoadenylyl sulfate + H2O <=> Adenylyl sulfate + Orthophosphate (R00508, EC 3.1.3.7). Catalysed by 3'(2'), 5'-bisphosphate nucleotidase: 110912846, 110917276, 110921161; 3'(2'), 5'-bisphosphate nucleotidase / inositol polyphosphate 1-phosphatase: 110878734.
* alpha-D-Galactose 1-phosphate <=> UDP-alpha-D-galactose. UTP + alpha-D-Galactose 1-phosphate <=> Diphosphate + UDP-alpha-D-galactose (R00502, EC 2.7.7.64). Catalysed by UDP-sugar pyrophosphorylase: 110904244, 110927044.
* UDP-L-arabinose <=> UDP-L-arabinofuranose (R09009, EC 5.4.99.30). Catalysed by reversibly glycosylated polypeptide / UDP-arabinopyranose mutase: 110879173, 110879930, 110890013, 110899035, 110903134, 110915474, 110924034, 110924043, 110941871, 118488863.
* Arabinan <=> L-Arabinose. Arabinan + H2O <=> Arabinan + L-Arabinose (R01762, EC 3.2.1.55). Catalysed by alpha-L-arabinofuranosidase: 110885407, 110939706.
* UDP-D-galacturonate <=> Pectin. n UDP-D-galacturonate <=> n UDP + Pectin (R05191, EC 2.4.1.43). Catalysed by alpha-1,4-galacturonosyltransferase: 110868145, 110873641, 110879655, 110880479, 110884042, 110884419, 110894041, 110897644, 110900171, 110900246, 110900248, 110902237, 110908427, 110909988, 110917313, 110917621, 110918169, 110920603, 110922873, 110923443, 110926439, 110926905, 110936513, 110942064.
* Lactose <=> alpha-D-Glucose + D-Galactose. Lactose + H2O <=> alpha-D-Glucose + D-Galactose (R01678, EC 3.2.1.23). Catalysed by beta-galactosidase: 110903724; beta-galactosidase: 110917732, 110940511.
* UDP-alpha-D-galactose <=> alpha-D-Galactosyl-(1->3)-1D-myo-inositol. UDP-alpha-D-galactose + myo-Inositol <=> UDP + alpha-D-Galactosyl-(1->3)-1D-myo-inositol (R01192, EC 2.4.1.123). Catalysed by inositol 3-alpha-galactosyltransferase: 110872386, 110872410, 110872411, 110884281, 110894813.
* alpha-D-Galactosyl-(1->3)-1D-myo-inositol <=> Raffinose. alpha-D-Galactosyl-(1->3)-1D-myo-inositol + Sucrose <=> myo-Inositol + Raffinose (R02411, EC 2.4.1.82). Catalysed by raffinose synthase: 110886737, 110897593, 110925723, 110942148.
* Raffinose <=> Sucrose. Raffinose + H2O <=> D-Galactose + Sucrose (R01103, EC 3.2.1.22). Catalysed by alpha-galactosidase: 110889244, 110912778, 110922858.
* Raffinose <=> Melibiose. Raffinose + H2O <=> Melibiose + D-Fructose (R02410, EC 3.2.1.26). Catalysed by beta-fructofuranosidase: 110865270, 110868021, 110868029, 110869032, 110869034, 110869194, 110869298, 110873313, 110878935, 110884768, 110904933, 110907861, 110912780, 110914413, 110915487, 110919340, 110930582, 110939934.
* Melibiose <=> D-Glucose. Melibiose + H2O <=> D-Galactose + D-Glucose (R01101, EC 3.2.1.22). Catalysed by alpha-galactosidase: 110889244, 110912778, 110922858.
* Stachyose <=> D-Gal alpha 1->6D-Gal alpha 1->6D-Glucose. Stachyose + H2O <=> D-Gal alpha 1->6D-Gal alpha 1->6D-Glucose + D-Fructose (R03635, EC 3.2.1.26). Catalysed by beta-fructofuranosidase: 110865270, 110868021, 110868029, 110869032, 110869034, 110869194, 110869298, 110873313, 110878935, 110884768, 110904933, 110907861, 110912780, 110914413, 110915487, 110919340, 110930582, 110939934.
* D-Gal alpha 1->6D-Gal alpha 1->6D-Glucose <=> D-Galactose. D-Gal alpha 1->6D-Gal alpha 1->6D-Glucose + H2O <=> D-Galactose + Melibiose (R05549, EC 3.2.1.22). Catalysed by alpha-galactosidase: 110889244, 110912778, 110922858.
* Raffinose <=> Stachyose. Stachyose + H2O <=> Raffinose + D-Galactose (R03634, EC 3.2.1.22). Catalysed by alpha-galactosidase: 110889244, 110912778, 110922858.
* 1-Alkyl-2-acylglycerol <=> 1-Alkyl-2-acylglycerophosphoethanolamine. CDP-ethanolamine + 1-Alkyl-2-acylglycerol <=> CMP + 1-Alkyl-2-acylglycerophosphoethanolamine (R06364, EC 2.7.8.1). Catalysed by ethanolaminephosphotransferase: 110889136, 110890672.
* sn-Glycerol 3-phosphate <=> Glycerol. sn-Glycerol 3-phosphate + H2O <=> Glycerol + Orthophosphate (R00841, EC 3.1.3.21). Catalysed by (DL)-glycerol-3-phosphatase: 110940702.
* sn-Glycerol 3-phosphate <=> Glycerone phosphate. sn-Glycerol 3-phosphate + NAD+ <=> Glycerone phosphate + NADH + H+ (R00842, EC 1.1.1.8). Catalysed by glycerol-3-phosphate dehydrogenase (NAD+): 110878373, 110890588, 110912773, 110937962.
* sn-Glycerol 3-phosphate <=> Glycerol. ATP + Glycerol <=> ADP + sn-Glycerol 3-phosphate (R00847, EC 2.7.1.30). Catalysed by glycerol kinase: 110911402.
* sn-Glycerol 3-phosphate <=> Glycerone phosphate. sn-Glycerol 3-phosphate + FAD <=> Glycerone phosphate + FADH2 (R00848, EC 1.1.5.3). Catalysed by glycerol-3-phosphate dehydrogenase: 110872439, 110922752.
* 2-Acetyl-1-alkyl-sn-glycero-3-phosphocholine <=> 1-Organyl-2-lyso-sn-glycero-3-phosphocholine. Acetyl-CoA + 1-Organyl-2-lyso-sn-glycero-3-phosphocholine <=> CoA + 2-Acetyl-1-alkyl-sn-glycero-3-phosphocholine (R03437, EC 2.3.1.67). Catalysed by lysophosphatidylcholine acyltransferase / lyso-PAF acetyltransferase: 110864723, 110879508, 110915451, 110917362, 110937710; lysophospholipid acyltransferase: 110899610, 110922258, 110925812.
* 1-Organyl-2-lyso-sn-glycero-3-phosphocholine <=> 1-Radyl-2-acyl-sn-glycero-3-phosphocholine. Acyl-CoA + 1-Organyl-2-lyso-sn-glycero-3-phosphocholine <=> CoA + 1-Radyl-2-acyl-sn-glycero-3-phosphocholine (R03438, EC 2.3.1.23). Catalysed by lysophosphatidylcholine acyltransferase / lyso-PAF acetyltransferase: 110864723, 110879508, 110915451, 110917362, 110937710.
* 1-Organyl-2-lyso-sn-glycero-3-phosphocholine <=> 1-Radyl-2-acyl-sn-glycero-3-phosphocholine. 1-Radyl-2-acyl-sn-glycero-3-phosphocholine + H2O <=> 1-Organyl-2-lyso-sn-glycero-3-phosphocholine + Carboxylate (R07387, EC 3.1.1.4). Catalysed by secretory phospholipase A2: 110908681, 110929010; TAG lipase / steryl ester hydrolase / phospholipase A2 / LPA acyltransferase: 110865336, 110866551, 110897983.
* 1,2-Diacyl-sn-glycerol <=> Phosphatidate. ATP + 1,2-Diacyl-sn-glycerol <=> ADP + Phosphatidate (R02240, EC 2.7.1.107). Catalysed by diacylglycerol kinase (ATP): 110869465, 110873652, 110883026, 110907920, 110917209, 110928835, 110940167, 110940490, 110941900, 110942040.
* 1,2-Diacyl-3-beta-D-galactosyl-sn-glycerol <=> 1,2-Diacyl-sn-glycerol. UDP-alpha-D-galactose + 1,2-Diacyl-sn-glycerol <=> UDP + 1,2-Diacyl-3-beta-D-galactosyl-sn-glycerol (R02691, EC 2.4.1.46). Catalysed by 1,2-diacylglycerol 3-beta-galactosyltransferase: 110877347, 110899401, 110928684, 110930343.
* 1,2-Diacyl-sn-glycerol <=> Triacylglycerol. Phospholipid + 1,2-Diacyl-sn-glycerol <=> Lysophospholipid + Triacylglycerol (R05333, EC 2.3.1.158). Catalysed by phospholipid:diacylglycerol acyltransferase: 110886458, 110893689, 110904203, 110909071, 118490100.
* 1,2-Diacyl-3-beta-D-galactosyl-sn-glycerol <=> Digalactosyl-diacylglycerol. 1,2-Diacyl-3-beta-D-galactosyl-sn-glycerol + UDP-alpha-D-galactose <=> Digalactosyl-diacylglycerol + UDP (R04469, EC 2.4.1.241). Catalysed by digalactosyldiacylglycerol synthase: 110864760, 110891050, 110898197.
* 1,2-Diacyl-3-beta-D-galactosyl-sn-glycerol <=> 1,2-Diacyl-3-O-[beta-D-galactosyl-(1->6)-beta-D-galactosyl]-sn-glycerol. 2 1,2-Diacyl-3-beta-D-galactosyl-sn-glycerol <=> 1,2-Diacyl-3-O-[beta-D-galactosyl-(1->6)-beta-D-galactosyl]-sn-glycerol + 1,2-Diacyl-sn-glycerol (R04472, EC 2.4.1.184). Catalysed by galactolipid galactosyltransferase: 118492260.
* (6E)-8-Hydroxygeraniol <=> (6E)-8-Oxogeranial. (6E)-8-Hydroxygeraniol + 2 NADP+ <=> (6E)-8-Oxogeranial + 2 NADPH + 2 H+ (R08499, EC 1.1.1.324). Catalysed by 8-hydroxygeraniol dehydrogenase: 110867821, 110867822, 110867824.
* delta-Carotene <=> epsilon-Carotene (R07840, EC 5.5.1.18). Catalysed by lycopene epsilon-cyclase: 110928451, 110939526.
* 3-(Methylthio)propanoate <=> 1,2-Dihydroxy-5-(methylthio)pent-1-en-3-one. 1,2-Dihydroxy-5-(methylthio)pent-1-en-3-one + Oxygen <=> 3-(Methylthio)propanoate + Formate + CO (R07363, EC 1.13.11.53). Catalysed by 1,2-dihydroxy-3-keto-5-methylthiopentene dioxygenase: 110915626, 118487494.
* Ethylene oxide <=> Ethylene glycol. Ethylene oxide + H2O <=> Ethylene glycol (R05842, EC 3.3.2.10). Catalysed by soluble epoxide hydrolase / lipid-phosphate phosphatase: 110941524.
* Phytic acid <=> 1-Diphosinositol pentakisphosphate. ATP + Phytic acid <=> ADP + 1-Diphosinositol pentakisphosphate (R05799, EC 2.7.4.24). Catalysed by inositol-hexakisphosphate/diphosphoinositol-pentakisphosphate 1-kinase: 110879241, 110903973, 110927134.
* 5-PP-InsP5 <=> 1D-myo-Inositol 1,5-bis(diphosphate) 2,3,4,6-tetrakisphosphate. ATP + 5-PP-InsP5 <=> ADP + 1D-myo-Inositol 1,5-bis(diphosphate) 2,3,4,6-tetrakisphosphate (R08964, EC 2.7.4.24). Catalysed by inositol-hexakisphosphate/diphosphoinositol-pentakisphosphate 1-kinase: 110879241, 110903973, 110927134.
* Pelargonidin <=> Pelargonidin 3-O-glucoside + UDP. Pelargonidin + UDP-glucose <=> Pelargonidin 3-O-glucoside + UDP (R06534, EC 2.4.1.115). Catalysed by anthocyanidin 3-O-glucosyltransferase: 110873488, 110873490, 110873554, 110873558, 110881267, 110940191.
* Lactosylceramide <=> Globotriaosylceramide. H2O + Globotriaosylceramide <=> D-Galactose + Lactosylceramide (R05961, EC 3.2.1.22). Catalysed by alpha-galactosidase: 110889244, 110912778, 110922858.
* Globotriaosylceramide <=> Globoside. H2O + Globoside <=> N-Acetyl-D-galactosamine + Globotriaosylceramide (R05963, EC 3.2.1.52). Catalysed by hexosaminidase: 110877758, 110889829, 110904502, 110921753.
* Globoside <=> IV4-alpha-Gal-Gb4Cer. UDP-D-galactose + Globoside <=> UDP + IV4-alpha-Gal-Gb4Cer (R11376, EC 2.4.1.228). Catalysed by lactosylceramide 4-alpha-galactosyltransferase: 110885588, 110898814, 110913099, 110915918, 110925514, 110937858.
* NORint <=> NOR2 antigen. UDP-D-galactose + NORint <=> UDP + NOR2 antigen (R11377, EC 2.4.1.228). Catalysed by lactosylceramide 4-alpha-galactosyltransferase: 110885588, 110898814, 110913099, 110915918, 110925514, 110937858.
* GM2 <=> GM1. GM1 + H2O <=> GM2 + D-Galactose (R06010, EC 3.2.1.23). Catalysed by beta-galactosidase: 110917732, 110940511.
* GM3 <=> GM2. GM2 + H2O <=> GM3 + N-Acetyl-D-galactosamine (R06004, EC 3.2.1.52). Catalysed by hexosaminidase: 110877758, 110889829, 110904502, 110921753.
* Pectate <=> D-Galacturonate. Pectate + H2O <=> D-Galacturonate + Pectate (R01982, EC 3.2.1.15, 3.2.1.67). Catalysed by polygalacturonase: 110872273, 110878483, 110878491, 110879304, 110882589, 110882613, 110885739, 110889026, 110890760, 110897302, 110900873, 110900905, 110900921, 110901227, 110901228, 110901230, 110901235, 110901236, 110901245, 110901257, 110901259, 110901262, 110901265, 110907815, 110907821, 110907855, 110907862, 110907872, 110907878, 110922397, 110923157, 110927240, 110929483, 110932634; galacturan 1,4-alpha-galacturonidase: 110876788, 110889604, 110891769, 110896049, 110928936, 110929627, 110929628, 110935328, 110935329.
* Pectate <=> 4-(4-Deoxy-alpha-D-gluc-4-enuronosyl)-D-galacturonate. Pectate <=> 4-(4-Deoxy-alpha-D-gluc-4-enuronosyl)-D-galacturonate + Pectate (R02361, EC 4.2.2.2). Catalysed by pectate lyase: 110868670, 110868798, 110869750, 110871669, 110872433, 110873721, 110877799, 110877800, 110883931, 110884485, 110890725, 110895065, 110898262, 110898402, 110898691, 110903971, 110904120, 110904631, 110908526, 110910464, 110911145, 110911521, 110911524, 110924057, 110925111, 110925157, 110925642, 110925751, 110925839, 110926368, 110927131, 110927365, 110936615, 110941814, 110942228, 110944483.
* Phosphatidylethanolamine <=> Phosphatidate. Phosphatidylethanolamine + H2O <=> Ethanolamine + Phosphatidate (R02051, EC 3.1.4.4). Catalysed by phospholipase D1/2: 110864357, 110864358, 110864715, 110864727, 110866976, 110868100, 110878503, 110884979, 110885693, 110886535, 110891510, 110893851, 110894046, 110897355, 110899414, 110900357, 110908042, 110917366, 110930268, 110931071, 110935648; phospholipase D3/4: 110865329.
* Phosphatidylethanolamine <=> Phosphatidylserine. Phosphatidylethanolamine + L-Serine <=> Phosphatidylserine + Ethanolamine (R07376, EC 2.7.8.29). Catalysed by phosphatidylserine synthase 2: 110904860, 110921798.
